Path2Models BMID000000140254: Biosynthesis of siderophore group nonribosomal peptides
Organism: Halobacterium salinarum (strain ATCC 700922 / JCM 11081 / NRC-1)
1 reaction and 1 gene.
The model assigns no subsystems; reactions are grouped by the KEGG pathway of their KEGG reaction, so a group may be only a fragment of its pathway. Arrows are two-way because the pipeline did not curate directions.

- chorismate(2-) <-> isochorismate(2-) in the intracellular. chorismate hydroxymutase (EC 5.4.4.2, 5.4.99.6), encoded by VNG_RS04215.